Chlorocyclohexane and chlorobenzene degradation - Variovorax sp. PAMC 28711
KEGG pathway vaa00361
Organism: Variovorax sp. PAMC 28711 (Prokaryotes > Bacteria > Betaproteobacteria > Variovorax)
Derived from the reference map by orthology, which does not show that the pathway is active here.
Class: Metabolism > Xenobiotics biodegradation and metabolism

## Reactions
  1,3,4,6-Tetrachloro-1,4-cyclohexadiene => 2,4,5-Trichloro-2,5-cyclohexadiene-1-ol. 1,3,4,6-Tetrachloro-1,4-cyclohexadiene + H2O <=> 2,4,5-Trichloro-2,5-cyclohexadiene-1-ol + Hydrochloric acid (R05369, EC 3.8.1.5). Catalysed by haloalkane dehalogenase: AX767_19790.
  2,4,5-Trichloro-2,5-cyclohexadiene-1-ol => 2,5-Dichloro-2,5-cyclohexadiene-1,4-diol. 2,4,5-Trichloro-2,5-cyclohexadiene-1-ol + H2O <=> 2,5-Dichloro-2,5-cyclohexadiene-1,4-diol + Hydrochloric acid (R05370, EC 3.8.1.5). Catalysed by haloalkane dehalogenase: AX767_19790.
  2,5-Dichloro-carboxymethylenebut-2-en-4-olide => 2,5-Dichloro-4-oxohex-2-enedioate. 2,5-Dichloro-carboxymethylenebut-2-en-4-olide + H2O <=> 2,5-Dichloro-4-oxohex-2-enedioate (R06835, EC 3.1.1.45). Catalysed by carboxymethylenebutenolidase: AX767_09045, AX767_15630.
  Chloroacetic acid => Glycolate. Chloroacetic acid + H2O <=> Glycolate + Hydrochloric acid (R05287, EC 3.8.1.2, 3.8.1.3). Catalysed by 2-haloacid dehalogenase: AX767_03230; haloacetate dehalogenase: AX767_16805.
  cis-2-Chloro-4-carboxymethylenebut-2-en-1,4-olide => 2-Chloromaleylacetate. cis-2-Chloro-4-carboxymethylenebut-2-en-1,4-olide + H2O <=> 2-Chloromaleylacetate (R05511, EC 3.1.1.45). Catalysed by carboxymethylenebutenolidase: AX767_09045, AX767_15630.
  trans-4-Carboxymethylenebut-2-en-4-olide => 2-Maleylacetate. trans-4-Carboxymethylenebut-2-en-4-olide + H2O <=> 2-Maleylacetate (R06838, EC 3.1.1.45). Catalysed by carboxymethylenebutenolidase: AX767_09045, AX767_15630.
  cis-4-Carboxymethylenebut-2-en-4-olide => 2-Maleylacetate. cis-4-Carboxymethylenebut-2-en-4-olide + H2O <=> 2-Maleylacetate (R03893, EC 3.1.1.45). Catalysed by carboxymethylenebutenolidase: AX767_09045, AX767_15630.
  Protoanemonin => cis-Acetylacrylate. Protoanemonin + H2O <=> cis-Acetylacrylate (R05510, EC 3.1.1.45). Catalysed by carboxymethylenebutenolidase: AX767_09045, AX767_15630.
  beta-1,2,3,4,5,6-Hexachlorocyclohexane => beta-2,3,4,5,6-Pentachlorocyclohexanol. beta-1,2,3,4,5,6-Hexachlorocyclohexane + H2O <=> beta-2,3,4,5,6-Pentachlorocyclohexanol + Hydrochloric acid (R07669, EC 3.8.1.5). Catalysed by haloalkane dehalogenase: AX767_19790.
  beta-2,3,4,5,6-Pentachlorocyclohexanol => beta-2,3,5,6-Tetrachloro-1,4-cyclohexanediol. beta-2,3,4,5,6-Pentachlorocyclohexanol + H2O <=> beta-2,3,5,6-Tetrachloro-1,4-cyclohexanediol + Hydrochloric acid (R07670, EC 3.8.1.5). Catalysed by haloalkane dehalogenase: AX767_19790.
  2,3,5-Trichlorodienelactone => 2,3,5-Trichloromaleylacetate. 2,3,5-Trichlorodienelactone + H2O <=> 2,3,5-Trichloromaleylacetate (R09136, EC 3.1.1.45). Catalysed by carboxymethylenebutenolidase: AX767_09045, AX767_15630.
